One subsystem of AGORA2 Escherichia coli DEC12C, a genome-scale metabolic model of Escherichia coli DEC12C, version 2.01: 20 reactions and 17 genes.

1. 1-deoxy-D-xylulose 5-phosphate synthase, EC 4.1.3.37
   Glyceraldehyde 3-phosphate + H+ + Pyruvate -> CO2 + 1-deoxy-D-xylulose 5-phosphate  (cytosol)
   Genes: 868193.3.966.peg

2. 1-deoxy-D-xylulose reductoisomerase, reversible, EC 1.1.1.267
   1-deoxy-D-xylulose 5-phosphate + H+ + NADPH <-> 2-C-methyl-D-erythritol 4-phosphate + NADP+  (cytosol)
   Genes: BC87_RS22280 or WP_000811923.1

3. 2-C-methyl-D-erythritol 4-phosphate cytidylyltransferase, EC 2.7.7.60
   2-C-methyl-D-erythritol 4-phosphate + CTP + H+ -> 4-(cytidine 5-diphospho)-2-C-methyl-D-erythritol + Diphosphate  (cytosol)
   Genes: BC87_RS08410 or WP_000246138.1

4. 4-(cytidine 5-diphospho)-2-C-methyl-D-erythritol kinase, EC 2.7.1.148
   4-(cytidine 5-diphospho)-2-C-methyl-D-erythritol + ATP -> 2-phospho-4-(cytidine 5-diphospho)-2-C-methyl-D-erythritol + ADP + H+  (cytosol)
   Genes: BC87_RS16865

5. 2-C-methyl-D-erythritol 2,4-cyclodiphosphate synthase, EC 4.6.1.12
   2-phospho-4-(cytidine 5-diphospho)-2-C-methyl-D-erythritol -> 2-C-methyl-D-erythritol 2,4-cyclodiphosphate + CMP  (cytosol)
   Genes: WP_001219242.1 or BC87_RS08415

6. 2C-methyl-D-erythritol 2,4 cyclodiphosphate dehydratase, EC 1.17.7.1
   2-C-methyl-D-erythritol 2,4-cyclodiphosphate + NADH -> 1-hydroxy-2-methyl-2-(E)-butenyl 4-diphosphate + H2O + NAD+  (cytosol)
   Genes: BC87_RS09810

7. 1-hydroxy-2-methyl-2-(E)-butenyl 4-diphosphate reductase (dmpp), EC 1.17.1.2
   1-hydroxy-2-methyl-2-(E)-butenyl 4-diphosphate + H+ + NADH -> Dimethylallyl diphosphate + H2O + NAD+  (cytosol)
   Genes: BC87_RS23070 or WP_001166395.1

8. Dimethylallyl-diphosphate:aspulvinone-E dimethylallyltransferase
   Aspulvinone E + 2 Dimethylallyl diphosphate <-> Aspulvinone H + 2 Diphosphate  (cytosol)
   Genes: BC87_RS23780

9. 4-hydroxy-3-methylbut-2-enyl diphosphate reductase (NADP), reversible, EC 1.17.1.2
   1-hydroxy-2-methyl-2-(E)-butenyl 4-diphosphate + H+ + NADPH <-> Dimethylallyl diphosphate + H2O + NADP+  (cytosol)
   Genes: WP_001166395.1 or BC87_RS23070

10. dimethylallyl-diphosphate:leachianone-G 2-dimethylallyltransferase
   Dimethylallyl diphosphate + Leachianone G <-> Diphosphate + Sophoraflavanone G  (cytosol)
   Genes: BC87_RS01010

11. dimethylallyl-diphosphate:naringenin 8-dimethylallyltransferase
   Dimethylallyl diphosphate + Naringenin <-> Flavaprenin + Diphosphate  (cytosol)
   Genes: BC87_RS02255

12. 1-hydroxy-2-methyl-2-(E)-butenyl 4-diphosphate reductase (ipdp), EC 1.17.1.2
   1-hydroxy-2-methyl-2-(E)-butenyl 4-diphosphate + H+ + NADH -> H2O + Isopentenyl diphosphate + NAD+  (cytosol)
   Genes: BC87_RS23070 or WP_001166395.1

13. geranylgeranyltranstransferase, EC 2.5.1.81
   2-trans,6-trans,10-trans-geranylgeranyl diphosphate(3-) + Isopentenyl diphosphate -> all-trans-Pentaprenyl diphosphate + Diphosphate  (cytosol)
   Genes: WP_001047340.1 or BC87_RS06045

14. trans-pentaprenyltranstransferase, EC 2.5.1.90
   Isopentenyl diphosphate + all-trans-Pentaprenyl diphosphate -> all-trans-Hexaprenyl diphosphate + Diphosphate  (cytosol)
   Genes: WP_001047340.1 or BC87_RS06045

15. trans-hexaprenyltranstransferase, EC 2.5.1.30
   all-trans-Hexaprenyl diphosphate + Isopentenyl diphosphate -> all-trans-Heptaprenyl diphosphate + Diphosphate  (cytosol)
   Genes: BC87_RS06045 or WP_001047340.1

16. all-trans-Heptaprenyltransferase, EC 2.5.1.90
   all-trans-Heptaprenyl diphosphate + Isopentenyl diphosphate -> all-trans-Octaprenyl diphosphate + Diphosphate  (cytosol)
   Genes: BC87_RS06045 or WP_001047340.1

17. prenyl transferase, EC 2.5.1.30
   Farnesyl diphosphate + 4 Isopentenyl diphosphate -> all-trans-Heptaprenyl diphosphate + 4 Diphosphate  (cytosol)

18. isopentenyl-diphosphateNAD(P)+ oxidoreductase, EC 1.17.1.2
   1-hydroxy-2-methyl-2-(E)-butenyl 4-diphosphate + H+ + NADPH -> H2O + Isopentenyl diphosphate + NADP+  (cytosol)
   Genes: WP_001166395.1 or BC87_RS23070

19. S-prenyl-L-cysteine:oxygen oxidoreductase
   H2O + O2 + Prenyl-L-cysteine -> L-cysteine + Hydrogen peroxide + Prenal  (cytosol)
   Genes: WP_001295196.1

20. solanesyl-diphosphate:4-hydroxybenzoate nonaprenyltransferase
   4-hydroxybenzoate + all-trans-Nonaprenyl diphosphate; solanesyl diphosphate <-> Nonaprenyl-4-hydroxybenzoate + Diphosphate  (cytosol)
   Genes: BC87_RS23780

Genes: BC87_RS16865, BC87_RS23780, BC87_RS23070, WP_001166395.1, BC87_RS22280, WP_000811923.1, 868193.3.966.peg, WP_001047340.1, BC87_RS06045, BC87_RS01010, BC87_RS09810, WP_001219242.1, BC87_RS08415, BC87_RS08410, WP_000246138.1, BC87_RS02255, WP_001295196.1

Subsystem: Terpenoid backbone biosynthesis